One subsystem of CLasA4_BM7 (cristalzucsd/Liberibacter), a genome-scale metabolic model of an organism or community that the file does not name: 8 reactions and 7 genes.

1. L-aspartate oxidase, EC 1.4.3.16
   O2 + L-Aspartate → H+ + Hydrogen peroxide + Iminoaspartate  (cytosol)
   Genes: VBICanLib130745_0992

2. Quinolinate synthase, EC 2.5.1.72
   Iminoaspartate + Dihydroxyacetone phosphate → 2 H2O + Phosphate + Quinolinate  (cytosol)

3. Nicotinate-nucleotide diphosphorylase (carboxylating), EC 2.4.2.19
   2 H+ + 5-Phospho-alpha-D-ribose 1-diphosphate + Quinolinate → CO2 + Diphosphate + Nicotinate D-ribonucleotide  (cytosol)

4. Nicotinate-nucleotide adenylyltransferase, EC 2.7.7.1, 2.7.7.18
   H+ + ATP + Nicotinate D-ribonucleotide ⇌ Diphosphate + Deamino-NAD+  (cytosol)
   Genes: VBICanLib130745_0598

5. Nicotinate-mononucleotide adenylyltransferase, EC 6.3.5.1
   ATP + H2O + L-Glutamine + Deamino-NAD+ → H+ + NAD+ + AMP + Diphosphate + L-Glutamate  (cytosol)
   Genes: VBICanLib130745_0598

6. NAD kinase, EC 2.7.1.23
   ATP + NAD+ → NADP+ + H+ + ADP  (cytosol)
   Genes: VBICanLib130745_0491

7. Nicotinic acid mononucleotide pyrophosphorylase, EC 6.3.4.21
   ATP + H2O + 5-Phospho-alpha-D-ribose 1-diphosphate + Nicotinate → ADP + Diphosphate + Phosphate + Nicotinate D-ribonucleotide  (cytosol)
   Genes: VBICanLib130745_0371

8. NAD transhydrogenase, EC 1.6.1.1, 1.6.1.2, 1.6.1.3
   NADPH + NAD+ ⇌ NADP+ + NADH  (cytosol)
   Genes: (VBICanLib130745_0569) or (VBICanLib130745_1002) or (VBICanLib130745_1004)

Subsystem: Nicotinate and Nicotinamide